GCA_003269275.1 (dienerlab/2026_strain_course): tetrahydrofolate biosynthesis II
Organism: an organism or community that the file does not name
4 reactions and 2 genes.

1. 10-Formyltetrahydrofolate:L-glutamate ligase (ADP-forming), EC 6.3.2.12
   ATP + L-Glutamate + 10-Formyltetrahydrofolate => Phosphate + H+ + ADP + 10-Formyl-THF-L-glutamate  (cytosol)
   Genes: QLTS01000005_1_18

2. 2-amino-4-hydroxy-6-hydroxymethyl-7,8-dihydropteridine:4-aminobenzoate 2-amino-4-hydroxydihydropteridine-6-methenyltransferase, EC 2.5.1.15
   ABEE + 6-hydroxymethyl dihydropterin => H2O + Dihydropteroate  (cytosol)
   Genes: QLTS01000001_1_353

3. 7,8-dihydropteroate:L-glutamate ligase (ADP-forming), EC 6.3.2.12
   ATP + L-Glutamate + Dihydropteroate => Phosphate + H+ + ADP + Dihydrofolate  (cytosol)
   Genes: QLTS01000005_1_18

4. 2-amino-4-hydroxy-6-hydroxymethyl-7,8-dihydropteridine-diphosphate:4-aminobenzoate 2-amino-4-hydroxydihydropteridine-6-methenyltransferase, EC 2.5.1.15
   ABEE + 2-Amino-4-hydroxy-6-hydroxymethyl-7-8-dihydropteridinediphosphate => PPi + H+ + Dihydropteroate  (cytosol)
   Genes: QLTS01000001_1_353